AGORA2 Escherichia coli P0304777 1: Transport, periplasmatic (part 1 of 6)
Organism: Escherichia coli P0304777 1
1147 reactions.

1. 1,5-Diaminopentane diffusion extracellular to periplasm (15DAPtex)
   1,5-Diaminopentane [extracellular space] <-> 1,5-Diaminopentane [periplasm]

2. Lysine/Cadaverine antiporter, periplasmatic (CADVtpp)
   1,5-Diaminopentane [cytosol] + proton [periplasm] + L-lysine [periplasm] <-> 1,5-Diaminopentane [periplasm] + proton [cytosol] + L-lysine [cytosol]

3. L-lysine reversible transport via proton symport, periplasmatic (LYSt2rpp)
   proton [periplasm] + L-lysine [periplasm] <-> proton [cytosol] + L-lysine [cytosol]

4. L-lysine transport out via proton antiport (cytoplasm to extracellular), periplasmatic (LYSt3pp)
   proton [periplasm] + L-lysine [cytosol] -> proton [cytosol] + L-lysine [periplasm]

5. L-lysine diffusion extracellular to periplasm (LYS_Ltex)
   L-lysine [extracellular space] <-> L-lysine [periplasm]

6. 1,5-Diaminopentane (cadaverine) export, periplasmatic (15DAPtpp)
   1,5-Diaminopentane [cytosol] -> 1,5-Diaminopentane [periplasm]

7. 1-hydroxy S-ibuprofen-glucuronide diffusion extracellular to periplasm (1HIBUPGLU_Stex)
   1-hydroxy S-ibuprofen-glucuronide [extracellular space] <-> 1-hydroxy S-ibuprofen-glucuronide [periplasm]

8. Glucuronate transport in via proton symport (in),1-hydroxy S-ibuprofen-glucuronide, periplasmatic (1HIBUPGLU_St2pp)
   1-hydroxy S-ibuprofen-glucuronide [periplasm] + proton [periplasm] -> 1-hydroxy S-ibuprofen-glucuronide [cytosol] + proton [cytosol]

9. beta-glucuronidase reaction product export,1-hydroxy S-ibuprofen, periplasmatic (1HIBUP_Stepp)
   1-hydroxy S-ibuprofen [cytosol] -> 1-hydroxy S-ibuprofen [periplasm]

10. 1-hydroxy S-ibuprofen diffusion extracellular to periplasm (1HIBUP_Stex)
   1-hydroxy S-ibuprofen [extracellular space] <-> 1-hydroxy S-ibuprofen [periplasm]

11. 1-OH-midazolam-glucuronide diffusion extracellular to periplasm (1HMDGLUCtex)
   1-OH-midazolam-glucuronide [extracellular space] <-> 1-OH-midazolam-glucuronide [periplasm]

12. Glucuronate transport in via proton symport 1-OH-midazolam-glucuronide, periplasmatic (1HMDGLUCt2pp)
   1-OH-midazolam-glucuronide [periplasm] + proton [periplasm] -> 1-OH-midazolam-glucuronide [cytosol] + proton [cytosol]

13. beta-glucuronidase reaction product export 1-OH-midazolam, periplasmatic (1OHMDZtepp)
   1-OH-midazolam [cytosol] -> 1-OH-midazolam [periplasm]

14. 1-OH-midazolam diffusion extracellular to periplasm (1OHMDZtex)
   1-OH-midazolam [extracellular space] <-> 1-OH-midazolam [periplasm]

15. 2-Dehydro-3-deoxy-D-gluconate diffusion extracellular to periplasm (2DDGLCNtex)
   2-Dehydro-3-deoxy-D-gluconate [extracellular space] <-> 2-Dehydro-3-deoxy-D-gluconate [periplasm]

16. 2-dehydro-3-deoxy-D-gluconate transport via proton symport, reversible, periplasmatic (DDGLCNt2rpp)
   2-Dehydro-3-deoxy-D-gluconate [periplasm] + proton [periplasm] <-> 2-Dehydro-3-deoxy-D-gluconate [cytosol] + proton [cytosol]

17. 2-Demethylmenaquinone 8 diffusion extracellular to periplasm (2DMMQ8tex)
   2-Demethylmenaquinone 8 [extracellular space] <-> 2-Demethylmenaquinone 8 [periplasm]

18. 2-Demethylmenaquinone 8 uptake via ABC transporter, periplasmatic (2DMMQ8abcpp)
   2-Demethylmenaquinone 8 [periplasm] + ATP [cytosol] + Water [cytosol] -> 2-Demethylmenaquinone 8 [cytosol] + ADP [cytosol] + proton [cytosol] + hydrogenphosphate [cytosol]

19. 2-hydroxy-atorvastatin-acyl-glucuronide diffusion extracellular to periplasm (2HATVACIDGLUCtex)
   2-hydroxy-atorvastatin-acyl-glucuronide [extracellular space] <-> 2-hydroxy-atorvastatin-acyl-glucuronide [periplasm]

20. Glucuronate transport in via proton symport 2-hydroxy-atorvastatin-acyl-glucuronide, periplasmatic (2HATVACIDGLUCt2pp)
   2-hydroxy-atorvastatin-acyl-glucuronide [periplasm] + proton [periplasm] -> 2-hydroxy-atorvastatin-acyl-glucuronide [cytosol] + proton [cytosol]

21. beta-glucuronidase reaction product export 2-hydroxy-atorvastatin-acid / ortho-hydroxy-atorvastatin acid, periplasmatic (2HATVACIDtepp)
   2-hydroxy-atorvastatin-acid / ortho-hydroxy-atorvastatin acid [cytosol] -> 2-hydroxy-atorvastatin-acid / ortho-hydroxy-atorvastatin acid [periplasm]

22. 2-hydroxy-atorvastatin-acid / ortho-hydroxy-atorvastatin acid diffusion extracellular to periplasm (2HATVACIDtex)
   2-hydroxy-atorvastatin-acid / ortho-hydroxy-atorvastatin acid [extracellular space] <-> 2-hydroxy-atorvastatin-acid / ortho-hydroxy-atorvastatin acid [periplasm]

23. 2-hydroxy-atorvastatin-lactone-glucuronide diffusion extracellular to periplasm (2HATVLACGLUCtex)
   2-hydroxy-atorvastatin-lactone-glucuronide [extracellular space] <-> 2-hydroxy-atorvastatin-lactone-glucuronide [periplasm]

24. Glucuronate transport in via proton symport 2-hydroxy-atorvastatin-lactone-glucuronide, periplasmatic (2HATVLACGLUCt2pp)
   2-hydroxy-atorvastatin-lactone-glucuronide [periplasm] + proton [periplasm] -> 2-hydroxy-atorvastatin-lactone-glucuronide [cytosol] + proton [cytosol]

25. beta-glucuronidase reaction product export 2-hydroxy-atorvastatin-lactone / ortho-hydroxy-atorvastatin lactone, periplasmatic (2HATVLACtepp)
   2-hydroxy-atorvastatin-lactone / ortho-hydroxy-atorvastatin lactone [cytosol] -> 2-hydroxy-atorvastatin-lactone / ortho-hydroxy-atorvastatin lactone [periplasm]

26. 2-hydroxy-atorvastatin-lactone / ortho-hydroxy-atorvastatin lactone diffusion extracellular to periplasm (2HATVLACtex)
   2-hydroxy-atorvastatin-lactone / ortho-hydroxy-atorvastatin lactone [extracellular space] <-> 2-hydroxy-atorvastatin-lactone / ortho-hydroxy-atorvastatin lactone [periplasm]

27. 2-hydroxy S-ibuprofen-glucuronide diffusion extracellular to periplasm (2HIBUPGLU_Stex)
   2-hydroxy S-ibuprofen-glucuronide [extracellular space] <-> 2-hydroxy S-ibuprofen-glucuronide [periplasm]

28. Glucuronate transport in via proton symport (in),2-hydroxy S-ibuprofen-glucuronide, periplasmatic (2HIBUPGLU_St2pp)
   2-hydroxy S-ibuprofen-glucuronide [periplasm] + proton [periplasm] -> 2-hydroxy S-ibuprofen-glucuronide [cytosol] + proton [cytosol]

29. beta-glucuronidase reaction product export,2-hydroxy-S-ibuprofen, periplasmatic (2HIBUP_Stepp)
   2-hydroxy-S-ibuprofen [cytosol] -> 2-hydroxy-S-ibuprofen [periplasm]

30. 2-hydroxy-S-ibuprofen diffusion extracellular to periplasm (2HIBUP_Stex)
   2-hydroxy-S-ibuprofen [extracellular space] <-> 2-hydroxy-S-ibuprofen [periplasm]

31. 2-Hydroxyphenylacetate diffusion extracellular to periplasm (2HYOXPLACtex)
   2-Hydroxyphenylacetate [extracellular space] <-> 2-Hydroxyphenylacetate [periplasm]

32. 2-Hydroxyphenylacetate transport in via proton symport reversible, periplasmatic (2HYOXPLACt2rpp)
   2-Hydroxyphenylacetate [periplasm] + proton [periplasm] <-> 2-Hydroxyphenylacetate [cytosol] + proton [cytosol]

33. 2-Oxobutanoate diffusion extracellular to periplasm (2OBUTtex)
   2-Oxobutanoate [extracellular space] <-> 2-Oxobutanoate [periplasm]

34. 2-Oxobutanoate transport via proton symport, reversible, periplasmatic (2OBUTt2rpp)
   2-Oxobutanoate [periplasm] + proton [periplasm] <-> 2-Oxobutanoate [cytosol] + proton [cytosol]

35. 2-Hydroxy Carbamazepine Glucuronide diffusion extracellular to periplasm (2OH_CBZ_GLCtex)
   2-Hydroxy Carbamazepine Glucuronide [extracellular space] <-> 2-Hydroxy Carbamazepine Glucuronide [periplasm]

36. Glucuronate transport in via proton symport 2-Hydroxy Carbamazepine Glucuronide, periplasmatic (2OH_CBZ_GLCt2pp)
   2-Hydroxy Carbamazepine Glucuronide [periplasm] + proton [periplasm] -> 2-Hydroxy Carbamazepine Glucuronide [cytosol] + proton [cytosol]

37. beta-glucuronidase reaction product export 2-Hydroxycarbamazepine, periplasmatic (2OH_CBZtepp)
   2-Hydroxycarbamazepine [cytosol] -> 2-Hydroxycarbamazepine [periplasm]

38. 2-Hydroxycarbamazepine diffusion extracellular to periplasm (2OH_CBZtex)
   2-Hydroxycarbamazepine [extracellular space] <-> 2-Hydroxycarbamazepine [periplasm]

39. 2-Hydroxymetronidazole Glucuronide diffusion extracellular to periplasm (2OH_MTZ_GLCtex)
   2-Hydroxymetronidazole Glucuronide [extracellular space] <-> 2-Hydroxymetronidazole Glucuronide [periplasm]

40. Glucuronate transport in via proton symport 2-Hydroxymetronidazole Glucuronide, periplasmatic (2OH_MTZ_GLCt2pp)
   2-Hydroxymetronidazole Glucuronide [periplasm] + proton [periplasm] -> 2-Hydroxymetronidazole Glucuronide [cytosol] + proton [cytosol]

41. beta-glucuronidase reaction product export 2-Hydroxymetronidazole, periplasmatic (2OH_MTZtepp)
   2-Hydroxymetronidazole [cytosol] -> 2-Hydroxymetronidazole [periplasm]

42. 2-Hydroxymetronidazole diffusion extracellular to periplasm (2OH_MTZtex)
   2-Hydroxymetronidazole [extracellular space] <-> 2-Hydroxymetronidazole [periplasm]

43. (3,4-dihydroxyphenyl)acetate diffusion extracellular to periplasm (34DHPHAtex)
   (3,4-dihydroxyphenyl)acetate [extracellular space] <-> (3,4-dihydroxyphenyl)acetate [periplasm]

44. (3,4-dihydroxyphenyl)acetate transport in via proton symport reversible, periplasmatic (34DHPHAt2rpp)
   (3,4-dihydroxyphenyl)acetate [periplasm] + proton [periplasm] <-> (3,4-dihydroxyphenyl)acetate [cytosol] + proton [cytosol]

45. 3-hydroxy S-ibuprofen-glucuronide diffusion extracellular to periplasm (3HIBUPGLU_Stex)
   3-hydroxy S-ibuprofen-glucuronide [extracellular space] <-> 3-hydroxy S-ibuprofen-glucuronide [periplasm]

46. Glucuronate transport in via proton symport (in),3-hydroxy S-ibuprofen-glucuronide, periplasmatic (3HIBUPGLU_St2pp)
   3-hydroxy S-ibuprofen-glucuronide [periplasm] + proton [periplasm] -> 3-hydroxy S-ibuprofen-glucuronide [cytosol] + proton [cytosol]

47. beta-glucuronidase reaction product export,3-hydroxy S-ibuprofen, periplasmatic (3HIBUP_Stepp)
   3-hydroxy S-ibuprofen [cytosol] -> 3-hydroxy S-ibuprofen [periplasm]

48. 3-hydroxy S-ibuprofen diffusion extracellular to periplasm (3HIBUP_Stex)
   3-hydroxy S-ibuprofen [extracellular space] <-> 3-hydroxy S-ibuprofen [periplasm]

49. 3-Hydroxyphenylacetate diffusion extracellular to periplasm (3HPHACtex)
   3-Hydroxyphenylacetate [extracellular space] <-> 3-Hydroxyphenylacetate [periplasm]

50. 3-Hydroxyphenylacetate transport in via proton symport reversible, periplasmatic (33HPHACt2rpp)
   3-Hydroxyphenylacetate [periplasm] + proton [periplasm] <-> 3-Hydroxyphenylacetate [cytosol] + proton [cytosol]

51. beta-glucuronidase reaction product export 3-methoxy-acetaminophen, periplasmatic (3MEACMPtepp)
   3-methoxy-acetaminophen [cytosol] -> 3-methoxy-acetaminophen [periplasm]

52. 3-methoxy-acetaminophen diffusion extracellular to periplasm (3MEACMPtex)
   3-methoxy-acetaminophen [extracellular space] <-> 3-methoxy-acetaminophen [periplasm]

53. 3-Hydroxy Carbamazepine Glucuronide diffusion extracellular to periplasm (3OH_CBZ_GLCtex)
   3-Hydroxy Carbamazepine Glucuronide [extracellular space] <-> 3-Hydroxy Carbamazepine Glucuronide [periplasm]

54. Glucuronate transport in via proton symport 3-Hydroxy Carbamazepine Glucuronide, periplasmatic (3OH_CBZ_GLCt2pp)
   3-Hydroxy Carbamazepine Glucuronide [periplasm] + proton [periplasm] -> 3-Hydroxy Carbamazepine Glucuronide [cytosol] + proton [cytosol]

55. beta-glucuronidase reaction product export 3-Hydroxycarbamazepine, periplasmatic (3OH_CBZtepp)
   3-Hydroxycarbamazepine [cytosol] -> 3-Hydroxycarbamazepine [periplasm]

56. 3-Hydroxycarbamazepine diffusion extracellular to periplasm (3OH_CBZtex)
   3-Hydroxycarbamazepine [extracellular space] <-> 3-Hydroxycarbamazepine [periplasm]

57. 3-Hydroxydesloratadine Glucuronide diffusion extracellular to periplasm (3OH_DLOR_GLCtex)
   3-Hydroxydesloratadine Glucuronide [extracellular space] <-> 3-Hydroxydesloratadine Glucuronide [periplasm]

58. Glucuronate transport in via proton symport 3-Hydroxydesloratadine Glucuronide, periplasmatic (3OH_DLOR_GLCt2pp)
   3-Hydroxydesloratadine Glucuronide [periplasm] + proton [periplasm] -> 3-Hydroxydesloratadine Glucuronide [cytosol] + proton [cytosol]

59. beta-glucuronidase reaction product export 3-Hydroxydesloratadine, periplasmatic (3OH_DLORtepp)
   3-Hydroxydesloratadine [cytosol] -> 3-Hydroxydesloratadine [periplasm]

60. 3-Hydroxydesloratadine diffusion extracellular to periplasm (3OH_DLORtex)
   3-Hydroxydesloratadine [extracellular space] <-> 3-Hydroxydesloratadine [periplasm]

61. 3-Hydroxy N-Desethylamiodarone Glucuronide (3-Hydroxy_MDEA_Glc) (M15) diffusion extracellular to periplasm (3OH_MDEA_GLCtex)
   3-Hydroxy N-Desethylamiodarone Glucuronide (3-Hydroxy_MDEA_Glc) (M15) [extracellular space] <-> 3-Hydroxy N-Desethylamiodarone Glucuronide (3-Hydroxy_MDEA_Glc) (M15) [periplasm]

62. Glucuronate transport in via proton symport 3-Hydroxy N-Desethylamiodarone Glucuronide (3-Hydroxy_MDEA_Glc) (M15), periplasmatic (3OH_MDEA_GLCt2pp)
   3-Hydroxy N-Desethylamiodarone Glucuronide (3-Hydroxy_MDEA_Glc) (M15) [periplasm] + proton [periplasm] -> 3-Hydroxy N-Desethylamiodarone Glucuronide (3-Hydroxy_MDEA_Glc) (M15) [cytosol] + proton [cytosol]

63. beta-glucuronidase reaction product export 3-Hydroxy N-Desethylamiodarone (3-Hydroxy_MDEA) (M8), periplasmatic (3OH_MDEAtepp)
   3-Hydroxy N-Desethylamiodarone (3-Hydroxy_MDEA) (M8) [cytosol] -> 3-Hydroxy N-Desethylamiodarone (3-Hydroxy_MDEA) (M8) [periplasm]

64. 3-Hydroxy N-Desethylamiodarone (3-Hydroxy_MDEA) (M8) diffusion extracellular to periplasm (3OH_MDEAtex)
   3-Hydroxy N-Desethylamiodarone (3-Hydroxy_MDEA) (M8) [extracellular space] <-> 3-Hydroxy N-Desethylamiodarone (3-Hydroxy_MDEA) (M8) [periplasm]

65. 3-Hydroxymorphinan O-Glucuronide diffusion extracellular to periplasm (3OH_MXN_GLCtex)
   3-Hydroxymorphinan O-Glucuronide [extracellular space] <-> 3-Hydroxymorphinan O-Glucuronide [periplasm]

66. Glucuronate transport in via proton symport 3-Hydroxymorphinan O-Glucuronide, periplasmatic (3OH_MXN_GLCt2pp)
   3-Hydroxymorphinan O-Glucuronide [periplasm] + proton [periplasm] -> 3-Hydroxymorphinan O-Glucuronide [cytosol] + proton [cytosol]

67. beta-glucuronidase reaction product export 3-Hydroxymorphinan, periplasmatic (3OH_MXNtepp)
   3-Hydroxymorphinan [cytosol] -> 3-Hydroxymorphinan [periplasm]

68. 3-Hydroxymorphinan diffusion extracellular to periplasm (3OH_MXNtex)
   3-Hydroxymorphinan [extracellular space] <-> 3-Hydroxymorphinan [periplasm]

69. 4-Aminobutanoate diffusion extracellular to periplasm (4ABUTtex)
   4-Aminobutanoate [extracellular space] <-> 4-Aminobutanoate [periplasm]

70. 4-aminobutyrate reversible transport in via proton symport, irreversible, periplasmatic (ABUTt2pp)
   4-Aminobutanoate [periplasm] + proton [periplasm] -> 4-Aminobutanoate [cytosol] + proton [cytosol]

71. 4-aminobutyrate/glutamate antiport, periplasmatic (GLUABUTt7pp)
   4-Aminobutanoate [cytosol] + L-glutamate [periplasm] <-> 4-Aminobutanoate [periplasm] + L-glutamate [cytosol]

72. 4-Aminobenzoate diffusion extracellular to periplasm (4ABZtex)
   4-Aminobenzoate [extracellular space] <-> 4-Aminobenzoate [periplasm]

73. 4-aminobenzoic acid transport via proton symport, periplasmatic (4ABZt2pp)
   4-Aminobenzoate [periplasm] + proton [periplasm] -> 4-Aminobenzoate [cytosol] + proton [cytosol]

74. 4-Dehydroxytempol 1-O-Glucuronide diffusion extracellular to periplasm (4DH_TPNO_1GLCtex)
   4-Dehydroxytempol 1-O-Glucuronide [extracellular space] <-> 4-Dehydroxytempol 1-O-Glucuronide [periplasm]

75. Glucuronate transport in via proton symport 4-Dehydroxytempol 1-O-Glucuronide, periplasmatic (4DH_TPNO_1GLCt2pp)
   4-Dehydroxytempol 1-O-Glucuronide [periplasm] + proton [periplasm] -> 4-Dehydroxytempol 1-O-Glucuronide [cytosol] + proton [cytosol]

76. beta-glucuronidase reaction product export 4-Dehydroxytempol, periplasmatic (4DH_TPNOtepp)
   4-Dehydroxytempol [cytosol] -> 4-Dehydroxytempol [periplasm]

77. 4-Dehydroxytempol diffusion extracellular to periplasm (4DH_TPNOtex)
   4-Dehydroxytempol [extracellular space] <-> 4-Dehydroxytempol [periplasm]

78. 4-OH-midazolam-glucuronide diffusion extracellular to periplasm (4HMDGLUCtex)
   4-OH-midazolam-glucuronide [extracellular space] <-> 4-OH-midazolam-glucuronide [periplasm]

79. Glucuronate transport in via proton symport 4-OH-midazolam-glucuronide, periplasmatic (4HMDGLUCt2pp)
   4-OH-midazolam-glucuronide [periplasm] + proton [periplasm] -> 4-OH-midazolam-glucuronide [cytosol] + proton [cytosol]

80. beta-glucuronidase reaction product export 4-OH-midazolam, periplasmatic (4OHMDZtepp)
   4-OH-midazolam [cytosol] -> 4-OH-midazolam [periplasm]

81. 4-OH-midazolam diffusion extracellular to periplasm (4OHMDZtex)
   4-OH-midazolam [extracellular space] <-> 4-OH-midazolam [periplasm]

82. 4-Hydroxydiclofenac Glucuronide diffusion extracellular to periplasm (4OH_DCF_GLCtex)
   4-Hydroxydiclofenac Glucuronide [extracellular space] <-> 4-Hydroxydiclofenac Glucuronide [periplasm]

83. Glucuronate transport in via proton symport 4-Hydroxydiclofenac Glucuronide, periplasmatic (4OH_DCF_GLCt2pp)
   4-Hydroxydiclofenac Glucuronide [periplasm] + proton [periplasm] -> 4-Hydroxydiclofenac Glucuronide [cytosol] + proton [cytosol]

84. beta-glucuronidase reaction product export 4-Hydroxydiclofenac, periplasmatic (4OH_DCFtepp)
   4-Hydroxydiclofenac [cytosol] -> 4-Hydroxydiclofenac [periplasm]

85. 4-Hydroxydiclofenac diffusion extracellular to periplasm (4OH_DCFtex)
   4-Hydroxydiclofenac [extracellular space] <-> 4-Hydroxydiclofenac [periplasm]

86. 4-Hydroxybenzyl Ketoprofen Glucuronide diffusion extracellular to periplasm (4OH_KP_GLCtex)
   4-Hydroxybenzyl Ketoprofen Glucuronide [extracellular space] <-> 4-Hydroxybenzyl Ketoprofen Glucuronide [periplasm]

87. Glucuronate transport in via proton symport 4-Hydroxybenzyl Ketoprofen Glucuronide, periplasmatic (4OH_KP_GLCt2pp)
   4-Hydroxybenzyl Ketoprofen Glucuronide [periplasm] + proton [periplasm] -> 4-Hydroxybenzyl Ketoprofen Glucuronide [cytosol] + proton [cytosol]

88. beta-glucuronidase reaction product export 4-Hydroxybenzyl Ketoprofen, periplasmatic (4OH_KPtepp)
   4-Hydroxybenzyl Ketoprofen [cytosol] -> 4-Hydroxybenzyl Ketoprofen [periplasm]

89. 4-Hydroxybenzyl Ketoprofen diffusion extracellular to periplasm (4OH_KPtex)
   4-Hydroxybenzyl Ketoprofen [extracellular space] <-> 4-Hydroxybenzyl Ketoprofen [periplasm]

90. 4-Hydroxy Levamisole Glucuronide diffusion extracellular to periplasm (4OH_LEVOLE_GLCtex)
   4-Hydroxy Levamisole Glucuronide [extracellular space] <-> 4-Hydroxy Levamisole Glucuronide [periplasm]

91. Glucuronate transport in via proton symport 4-Hydroxy Levamisole Glucuronide, periplasmatic (4OH_LEVOLE_GLCt2pp)
   4-Hydroxy Levamisole Glucuronide [periplasm] + proton [periplasm] -> 4-Hydroxy Levamisole Glucuronide [cytosol] + proton [cytosol]

92. beta-glucuronidase reaction product export 4-Hydroxy Levamisole (M1), periplasmatic (4OH_LEVOLEtepp)
   4-Hydroxy Levamisole (M1) [cytosol] -> 4-Hydroxy Levamisole (M1) [periplasm]

93. 4-Hydroxy Levamisole (M1) diffusion extracellular to periplasm (4OH_LEVOLEtex)
   4-Hydroxy Levamisole (M1) [extracellular space] <-> 4-Hydroxy Levamisole (M1) [periplasm]

94. 4-Hydroxymethamphetamine Glucuronide diffusion extracellular to periplasm (4OH_METH_GLCtex)
   4-Hydroxymethamphetamine Glucuronide [extracellular space] <-> 4-Hydroxymethamphetamine Glucuronide [periplasm]

95. Glucuronate transport in via proton symport 4-Hydroxymethamphetamine Glucuronide, periplasmatic (4OH_METH_GLCt2pp)
   4-Hydroxymethamphetamine Glucuronide [periplasm] + proton [periplasm] -> 4-Hydroxymethamphetamine Glucuronide [cytosol] + proton [cytosol]

96. beta-glucuronidase reaction product export 4-Hydroxymethamphetamine, periplasmatic (4OH_METHtepp)
   4-Hydroxymethamphetamine [cytosol] -> 4-Hydroxymethamphetamine [periplasm]

97. 4-Hydroxymethamphetamine diffusion extracellular to periplasm (4OH_METHtex)
   4-Hydroxymethamphetamine [extracellular space] <-> 4-Hydroxymethamphetamine [periplasm]

98. 4-Hydroxypropranolol Glucuronide diffusion extracellular to periplasm (4OH_PROPL_GLCtex)
   4-Hydroxypropranolol Glucuronide [extracellular space] <-> 4-Hydroxypropranolol Glucuronide [periplasm]

99. Glucuronate transport in via proton symport 4-Hydroxypropranolol Glucuronide, periplasmatic (4OH_PROPL_GLCt2pp)
   4-Hydroxypropranolol Glucuronide [periplasm] + proton [periplasm] -> 4-Hydroxypropranolol Glucuronide [cytosol] + proton [cytosol]

100. beta-glucuronidase reaction product export 4-Hydroxypropanolol, periplasmatic (4OH_PROPLtepp)
   4-Hydroxypropanolol [cytosol] -> 4-Hydroxypropanolol [periplasm]

101. 4-Hydroxypropanolol diffusion extracellular to periplasm (4OH_PROPLtex)
   4-Hydroxypropanolol [extracellular space] <-> 4-Hydroxypropanolol [periplasm]

102. 4-Hydroxy Triazolam Glucuronide diffusion extracellular to periplasm (4OH_TRZ_GLCtex)
   4-Hydroxy Triazolam Glucuronide [extracellular space] <-> 4-Hydroxy Triazolam Glucuronide [periplasm]

103. Glucuronate transport in via proton symport 4-Hydroxy Triazolam Glucuronide, periplasmatic (4OH_TRZ_GLCt2pp)
   4-Hydroxy Triazolam Glucuronide [periplasm] + proton [periplasm] -> 4-Hydroxy Triazolam Glucuronide [cytosol] + proton [cytosol]

104. beta-glucuronidase reaction product export 4-Hydroxytriazolam, periplasmatic (4OH_TRZtepp)
   4-Hydroxytriazolam [cytosol] -> 4-Hydroxytriazolam [periplasm]

105. 4-Hydroxytriazolam diffusion extracellular to periplasm (4OH_TRZtex)
   4-Hydroxytriazolam [extracellular space] <-> 4-Hydroxytriazolam [periplasm]

106. 4-Hydroxyvoriconazole Glucuronide diffusion extracellular to periplasm (4OH_VCZ_GLCtex)
   4-Hydroxyvoriconazole Glucuronide [extracellular space] <-> 4-Hydroxyvoriconazole Glucuronide [periplasm]

107. Glucuronate transport in via proton symport 4-Hydroxyvoriconazole Glucuronide, periplasmatic (4OH_VCZ_GLCt2pp)
   4-Hydroxyvoriconazole Glucuronide [periplasm] + proton [periplasm] -> 4-Hydroxyvoriconazole Glucuronide [cytosol] + proton [cytosol]

108. beta-glucuronidase reaction product export 4-Hydroxyvoriconazole, periplasmatic (4OH_VCZtepp)
   4-Hydroxyvoriconazole [cytosol] -> 4-Hydroxyvoriconazole [periplasm]

109. 4-Hydroxyvoriconazole diffusion extracellular to periplasm (4OH_VCZtex)
   4-Hydroxyvoriconazole [extracellular space] <-> 4-Hydroxyvoriconazole [periplasm]

110. 5-aminosalicylic acid (Mesalamine) diffusion extracellular to periplasm (5ASAtex)
   5-Aminosalicylic Acid (Mesalamine) [extracellular space] <-> 5-Aminosalicylic Acid (Mesalamine) [periplasm]

111. 5-aminosalicylic acid permease, periplasmatic (5ASAppp)
   5-Aminosalicylic Acid (Mesalamine) [periplasm] <-> 5-Aminosalicylic Acid (Mesalamine) [cytosol]

112. 5-Fluorouracil diffusion extracellular to periplasm (5FURAtex)
   5-Fluorouracil [extracellular space] <-> 5-Fluorouracil [periplasm]

113. 5-Fluorouracil transport via Faciliated Diffusion, periplasmatic (5FURAtpp)
   5-Fluorouracil [periplasm] <-> 5-Fluorouracil [cytosol]

114. 5-Methyltetrahydrofolate diffusion extracellular to periplasm (5MTHFtex)
   5-Methyltetrahydrofolate [extracellular space] <-> 5-Methyltetrahydrofolate [periplasm]

115. 5-hydroxy-fluvastatin-glucuronide diffusion extracellular to periplasm (5OHFVSGLUtex)
   5-hydroxy-fluvastatin-glucuronide [extracellular space] <-> 5-hydroxy-fluvastatin-glucuronide [periplasm]

116. Glucuronate transport in via proton symport 5-hydroxy-fluvastatin-glucuronide, periplasmatic (5OHFVSGLUt2pp)
   5-hydroxy-fluvastatin-glucuronide [periplasm] + proton [periplasm] -> 5-hydroxy-fluvastatin-glucuronide [cytosol] + proton [cytosol]

117. beta-glucuronidase reaction product export 5-hydroxy-fluvastatin, periplasmatic (5OHFVStepp)
   5-hydroxy-fluvastatin [cytosol] -> 5-hydroxy-fluvastatin [periplasm]

118. 5-hydroxy-fluvastatin diffusion extracellular to periplasm (5OHFVStex)
   5-hydroxy-fluvastatin [extracellular space] <-> 5-hydroxy-fluvastatin [periplasm]

119. 5-Hydroxy-Sulfapyridine-O-Glucuronide diffusion extracellular to periplasm (5OH_SULFP_GLCtex)
   5-Hydroxy-Sulfapyridine-O-Glucuronide [extracellular space] <-> 5-Hydroxy-Sulfapyridine-O-Glucuronide [periplasm]

120. Glucuronate transport in via proton symport 5-Hydroxy-Sulfapyridine-O-Glucuronide, periplasmatic (5OH_SULFP_GLCt2pp)
   5-Hydroxy-Sulfapyridine-O-Glucuronide [periplasm] + proton [periplasm] -> 5-Hydroxy-Sulfapyridine-O-Glucuronide [cytosol] + proton [cytosol]

121. beta-glucuronidase reaction product export 5-Hydroxy-Sulfapyridine, periplasmatic (5OH_SULFPtepp)
   5-Hydroxy-Sulfapyridine [cytosol] -> 5-Hydroxy-Sulfapyridine [periplasm]

122. 5-Hydroxy-Sulfapyridine diffusion extracellular to periplasm (5OH_SULFPtex)
   5-Hydroxy-Sulfapyridine [extracellular space] <-> 5-Hydroxy-Sulfapyridine [periplasm]

123. 6-beta-OH-gliclazide-glucuronide diffusion extracellular to periplasm (6BHGLZGLCtex)
   6-beta-OH-gliclazide-glucuronide [extracellular space] <-> 6-beta-OH-gliclazide-glucuronide [periplasm]

124. Glucuronate transport in via proton symport 6-beta-OH-gliclazide-glucuronide, periplasmatic (6BHGLZGLCt2pp)
   6-beta-OH-gliclazide-glucuronide [periplasm] + proton [periplasm] -> 6-beta-OH-gliclazide-glucuronide [cytosol] + proton [cytosol]

125. beta-glucuronidase reaction product export 6-beta-OH-gliclazide, periplasmatic (6BHGLZtepp)
   6-beta-OH-gliclazide [cytosol] -> 6-beta-OH-gliclazide [periplasm]

126. 6-beta-OH-gliclazide diffusion extracellular to periplasm (6BHGLZtex)
   6-beta-OH-gliclazide [extracellular space] <-> 6-beta-OH-gliclazide [periplasm]

127. 6-hydroxy-fluvastatin-glucuronide diffusion extracellular to periplasm (6OHFVSGLUtex)
   6-hydroxy-fluvastatin-glucuronide [extracellular space] <-> 6-hydroxy-fluvastatin-glucuronide [periplasm]

128. Glucuronate transport in via proton symport 6-hydroxy-fluvastatin-glucuronide, periplasmatic (6OHFVSGLUt2pp)
   6-hydroxy-fluvastatin-glucuronide [periplasm] + proton [periplasm] -> 6-hydroxy-fluvastatin-glucuronide [cytosol] + proton [cytosol]

129. beta-glucuronidase reaction product export 6-hydroxy-fluvastatin, periplasmatic (6OHFVStepp)
   6-hydroxy-fluvastatin [cytosol] -> 6-hydroxy-fluvastatin [periplasm]

130. 6-hydroxy-fluvastatin diffusion extracellular to periplasm (6OHFVStex)
   6-hydroxy-fluvastatin [extracellular space] <-> 6-hydroxy-fluvastatin [periplasm]

131. 7-Aminoclonazepam diffusion extracellular to periplasm (7A_CZPtex)
   7-Aminoclonazepam [extracellular space] <-> 7-Aminoclonazepam [periplasm]

132. 7-beta-OH-gliclazide-glucuronide diffusion extracellular to periplasm (7BHGLZGLCtex)
   7-beta-OH-gliclazide-glucuronide [extracellular space] <-> 7-beta-OH-gliclazide-glucuronide [periplasm]

133. Glucuronate transport in via proton symport (in),7-beta-OH-gliclazide-glucuronide, periplasmatic (7BHGLZGLCt2pp)
   7-beta-OH-gliclazide-glucuronide [periplasm] + proton [periplasm] -> 7-beta-OH-gliclazide-glucuronide [cytosol] + proton [cytosol]

134. beta-glucuronidase reaction product export,7-beta-OH-gliclazide, periplasmatic (7BHGLZtepp)
   7-beta-OH-gliclazide [cytosol] -> 7-beta-OH-gliclazide [periplasm]

135. 7-beta-OH-gliclazide diffusion extracellular to periplasm (7BHGLZtex)
   7-beta-OH-gliclazide [extracellular space] <-> 7-beta-OH-gliclazide [periplasm]

136. 7-Dehydrochenodeoxycholate diffusion extracellular to periplasm (7DHCDCHOLtex)
   7-Dehydrochenodeoxycholate [extracellular space] <-> 7-Dehydrochenodeoxycholate [periplasm]

137. 3alpha,12alpha-Dihydroxy-7-oxo-5beta-cholanate diffusion extracellular to periplasm (7OCHOLATEtex)
   3alpha,12alpha-Dihydroxy-7-oxo-5beta-cholanate [extracellular space] <-> 3alpha,12alpha-Dihydroxy-7-oxo-5beta-cholanate [periplasm]

138. Bile acid transport, 7-Dehydrocholate, periplasmatic (BIACt4pp)
   3alpha,12alpha-Dihydroxy-7-oxo-5beta-cholanate [periplasm] + proton [periplasm] <-> 3alpha,12alpha-Dihydroxy-7-oxo-5beta-cholanate [cytosol] + proton [cytosol]

139. 7-hydroxy-Efavirenz Glucuronide diffusion extracellular to periplasm (7OH_EFV_GLCtex)
   7-hydroxy-Efavirenz Glucuronide [extracellular space] <-> 7-hydroxy-Efavirenz Glucuronide [periplasm]

140. Glucuronate transport in via proton symport 7-hydroxy-Efavirenz Glucuronide, periplasmatic (7OH_EFV_GLCt2pp)
   7-hydroxy-Efavirenz Glucuronide [periplasm] + proton [periplasm] -> 7-hydroxy-Efavirenz Glucuronide [cytosol] + proton [cytosol]

141. beta-glucuronidase reaction product export 7-hydroxy-Efavirenz, periplasmatic (7OH_EFVtepp)
   7-hydroxy-Efavirenz [cytosol] -> 7-hydroxy-Efavirenz [periplasm]

142. 7-hydroxy-Efavirenz diffusion extracellular to periplasm (7OH_EFVtex)
   7-hydroxy-Efavirenz [extracellular space] <-> 7-hydroxy-Efavirenz [periplasm]

143. 8,14-Dihydroxyefavirenz Glucuronide diffusion extracellular to periplasm (814DIOH_EFV_GLCtex)
   8,14-Dihydroxyefavirenz Glucuronide [extracellular space] <-> 8,14-Dihydroxyefavirenz Glucuronide [periplasm]

144. Glucuronate transport in via proton symport 8 14-Dihydroxyefavirenz Glucuronide, periplasmatic (814DIOH_EFV_GLCt2pp)
   8,14-Dihydroxyefavirenz Glucuronide [periplasm] + proton [periplasm] -> 8,14-Dihydroxyefavirenz Glucuronide [cytosol] + proton [cytosol]

145. beta-glucuronidase reaction product export 8 14-Dihydroxyefavirenz, periplasmatic (814DIOH_EFVtepp)
   8,14-Dihydroxyefavirenz [cytosol] -> 8,14-Dihydroxyefavirenz [periplasm]

146. 8,14-Dihydroxyefavirenz diffusion extracellular to periplasm (814DIOH_EFVtex)
   8,14-Dihydroxyefavirenz [extracellular space] <-> 8,14-Dihydroxyefavirenz [periplasm]

147. 8-hydroxy-Efavirenz Glucuronide diffusion extracellular to periplasm (8OH_EFV_GLCtex)
   8-hydroxy-Efavirenz Glucuronide [extracellular space] <-> 8-hydroxy-Efavirenz Glucuronide [periplasm]

148. Glucuronate transport in via proton symport 8-hydroxy-Efavirenz Glucuronide, periplasmatic (8OH_EFV_GLCt2pp)
   8-hydroxy-Efavirenz Glucuronide [periplasm] + proton [periplasm] -> 8-hydroxy-Efavirenz Glucuronide [cytosol] + proton [cytosol]

149. beta-glucuronidase reaction product export 8-hydroxy-Efavirenz, periplasmatic (8OH_EFVtepp)
   8-hydroxy-Efavirenz [cytosol] -> 8-hydroxy-Efavirenz [periplasm]

150. 8-hydroxy-Efavirenz diffusion extracellular to periplasm (8OH_EFVtex)
   8-hydroxy-Efavirenz [extracellular space] <-> 8-hydroxy-Efavirenz [periplasm]

151. N-Acetyl-5-Aminosalicylic Acid permease, periplasmatic (AC5ASAppp)
   N-Acetyl-5-Aminosalicylic Acid [cytosol] <-> N-Acetyl-5-Aminosalicylic Acid [periplasm]

152. N-Acetyl-5-Aminosalicylic Acid diffusion extracellular to periplasm (AC5ASAtex)
   N-Acetyl-5-Aminosalicylic Acid [extracellular space] <-> N-Acetyl-5-Aminosalicylic Acid [periplasm]

153. acetoacetate diffusion extracellular to periplasm (ACACtex)
   Acetoacetate [extracellular space] <-> Acetoacetate [periplasm]

154. Acetoacetate Transport via Proton Symport, periplasmatic (ACACt2pp)
   Acetoacetate [periplasm] + proton [periplasm] <-> Acetoacetate [cytosol] + proton [cytosol]

155. acetaldehyde diffusion extracellular to periplasm (ACALDtex)
   Acetaldehyde [extracellular space] <-> Acetaldehyde [periplasm]

156. Acetaldehyde Reversible Transport, periplasmatic (ACALDtpp)
   Acetaldehyde [periplasm] <-> Acetaldehyde [cytosol]

157. N-acetyl-D-glucosamine diffusion extracellular to periplasm (ACGAMtex)
   N-acetyl-D-glucosamine [extracellular space] <-> N-acetyl-D-glucosamine [periplasm]

158. N-Acetyl-D-glucosamine transport via PEP:Pyr PTS, periplasmatic (ACGAptspp)
   N-acetyl-D-glucosamine [periplasm] + Phosphoenolpyruvate [cytosol] -> N-acetyl-D-glucosamine 6-phosphate(2-) [cytosol] + Pyruvate [cytosol]

159. N-Acetylisoniazid permease, periplasmatic (ACISNZDppp)
   N-Acetylisoniazid [cytosol] <-> N-Acetylisoniazid [periplasm]

160. N-Acetylisoniazid diffusion extracellular to periplasm (ACISNZDtex)
   N-Acetylisoniazid [extracellular space] <-> N-Acetylisoniazid [periplasm]

161. Acetaminophen glucuronide diffusion extracellular to periplasm (ACMPGLUtex)
   Acetaminophen glucuronide [extracellular space] <-> Acetaminophen glucuronide [periplasm]

162. Glucuronate transport in via proton symport Acetaminophen glucuronide, periplasmatic (ACMPGLUt2pp)
   Acetaminophen glucuronide [periplasm] + proton [periplasm] -> Acetaminophen glucuronide [cytosol] + proton [cytosol]

163. Acetaminophen Glucuronide diffusion extracellular to periplasm (ACMP_GLCtex)
   Acetaminophen Glucuronide [extracellular space] <-> Acetaminophen Glucuronide [periplasm]

164. Glucuronate transport in via proton symport Acetaminophen Glucuronide, periplasmatic (ACMP_GLCt2pp)
   Acetaminophen Glucuronide [periplasm] + proton [periplasm] -> Acetaminophen Glucuronide [cytosol] + proton [cytosol]

165. beta-glucuronidase reaction product export Acetaminophen, periplasmatic (ACMPtepp)
   acetaminophen/ paracetamol [cytosol] -> acetaminophen/ paracetamol [periplasm]

166. acetaminophen/ paracetamol diffusion extracellular to periplasm (ACMPtex)
   acetaminophen/ paracetamol [extracellular space] <-> acetaminophen/ paracetamol [periplasm]

167. Acetyl 4-Aminobenzoylglycine Glucuronide diffusion extracellular to periplasm (AC_AMN_B_GLY_GLCtex)
   Acetyl 4-Aminobenzoylglycine Glucuronide [extracellular space] <-> Acetyl 4-Aminobenzoylglycine Glucuronide [periplasm]

168. Glucuronate transport in via proton symport Acetyl 4-Aminobenzoylglycine Glucuronide, periplasmatic (AC_AMN_B_GLY_GLCt2pp)
   Acetyl 4-Aminobenzoylglycine Glucuronide [periplasm] + proton [periplasm] -> Acetyl 4-Aminobenzoylglycine Glucuronide [cytosol] + proton [cytosol]

169. beta-glucuronidase reaction product export Acetyl 4-Aminobenzoylglycine, periplasmatic (AC_AMN_B_GLYtepp)
   Acetyl 4-Aminobenzoylglycine [cytosol] -> Acetyl 4-Aminobenzoylglycine [periplasm]

170. Acetyl 4-Aminobenzoylglycine diffusion extracellular to periplasm (AC_AMN_B_GLYtex)
   Acetyl 4-Aminobenzoylglycine [extracellular space] <-> Acetyl 4-Aminobenzoylglycine [periplasm]

171. acetate diffusion extracellular to periplasm (ACtex)
   Acetate [extracellular space] <-> Acetate [periplasm]

172. acetate transporter, periplasmatic (ACtrpp)
   Acetate [periplasm] <-> Acetate [cytosol]

173. Adenosine diffusion extracellular to periplasm (ADNtex)
   Adenosine [extracellular space] <-> Adenosine [periplasm]

174. Adenosine Transport Cnt3, periplasmatic (ADNCNT3tcpp)
   Adenosine [periplasm] + proton [periplasm] <-> Adenosine [cytosol] + proton [cytosol]

175. Adenosylcobalamin diffusion extracellular to periplasm (ADOCBLtex)
   Adenosylcobalamin [extracellular space] <-> Adenosylcobalamin [periplasm]

176. Adenosylcobalamin transport via ABC system, periplasmatic (ADOCBLabcpp)
   Adenosylcobalamin [periplasm] + ATP [cytosol] + Water [cytosol] -> Adenosylcobalamin [cytosol] + ADP [cytosol] + proton [cytosol] + hydrogenphosphate [cytosol]